Path2Models BMID000000141572: Reactions with no subsystem (part 4 of 4)
Organism: Parvularcula bermudensis (strain ATCC BAA-594 / HTCC2503 / KCTC 12087)
658 reactions and 375 genes.

reaction | equation | compartment | EC | gene rule | PMID
MNXR22800_i | 2 a biotinylated [BCCP monomer] <-> a biotinylated [BCCP dimer] | intracellular | - | - | -
MNXR55661_i: Itaconate:CoA ligase (GDP-forming) | H(+) + CoA + itaconate(2-) + GTP <-> itaconyl-CoA(5-) + GDP(2-) + phosphate | intracellular | 6.2.1.4 | MetaCyc_GI0G_1915_MONOMER or MetaCyc_GI0G_1973_MONOMER or MetaCyc_GI0G_1974_MONOMER | -
MNXR61575_i | H(+) + alpha-D-glucose 6-phosphate(2-) + GDP-D-glucose <-> H(+) + GDP(2-) + alpha,alpha-trehalose 6-phosphate(2-) | intracellular | 2.4.1.36 | MetaCyc_GI0G_2589_MONOMER or MetaCyc_GI0G_2590_MONOMER | -
MNXR63988_i | H2O + dGDP + an oxidized NrdH glutaredoxin-like protein <-> GDP(2-) + a reduced NrdH glutaredoxin-like protein | intracellular | 1.17.4.- | - | -
MNXR63987_i | H2O + dADP + an oxidized NrdH glutaredoxin-like protein <-> ADP + a reduced NrdH glutaredoxin-like protein | intracellular | 1.17.4.- | - | -
MNXR62119_i | CDP + an oxidized NrdH glutaredoxin-like protein <-> H2O + dCDP + a reduced NrdH glutaredoxin-like protein | intracellular | 1.17.4.- | - | -
MNXR63986_i | UDP + a reduced NrdH glutaredoxin-like protein <-> H2O + dUDP + an oxidized NrdH glutaredoxin-like protein | intracellular | 1.17.4.- | - | -
MNXR22870_i | H(+) + alpha,alpha-trehalose 6-phosphate(2-) + ADP <-> alpha-D-glucose 6-phosphate(2-) + ADP-D-glucose | intracellular | 2.4.1.- | MetaCyc_GI0G_2589_MONOMER or MetaCyc_GI0G_2590_MONOMER | -
MNXR20243_i | O-phosphonato-L-homoserine(2-) + L-cysteine zwitterion <-> L-cystathionine dizwitterion + phosphate | intracellular | 2.5.1.- | MetaCyc_GI0G_1499_MONOMER | -
MNXR21031_i | (5-hydroxyindol-3-yl)acetaldehyde + L-cysteine zwitterion <-> 5-hydroxyindole thiazolidine carboxylate + H2O | intracellular | - | - | -
MNXR23192_i | H(+) + HSO(3)(-) <-> HSO(3)(-) | intracellular | - | - | -
MNXR7457_i: 2'-Deoxyribonucleoside diphosphate:oxidized-thioredoxin 2'-oxidoreductase | thioredoxin + ribonucleoside diphosphate <-> thioredoxin disulfide + H2O + 2'-deoxyribonucleoside diphosphate | intracellular | 1.17.4.1 | MetaCyc_GI0G_1222_MONOMER or MetaCyc_GI0G_1586_MONOMER or MetaCyc_GI0G_1962_MONOMER or MetaCyc_GI0G_1963_MONOMER | -
MNXR63596_i | thioredoxin + a protein-L-methionine-(S)-S-oxide <-> thioredoxin disulfide + H2O + L-methionine zwitterion | intracellular | 1.8.4.11 | MetaCyc_GI0G_1362_MONOMER or MetaCyc_GI0G_1961_MONOMER | -
MNXR61474_i | thioredoxin + a protein-L-methionine-(R)-S-oxide <-> thioredoxin disulfide + H2O + L-methionine zwitterion | intracellular | 1.8.4.12 | MetaCyc_GI0G_1961_MONOMER | -
MNXR61744_i | H2O + a protein with N-terminal methionine <-> L-methionine zwitterion + a peptide | intracellular | 3.4.11.18 | MetaCyc_GI0G_571_MONOMER | -
MNXR61757_i | H2O + polypeptide <-> a peptide + dipeptide | intracellular | 3.4.14.5 | MetaCyc_GI0G_2316_MONOMER | -
MNXR61756_i | H2O + oligopeptide <-> a peptide + dipeptide | intracellular | 3.4.14.2, 3.4.14.4, 3.4.15.1, 3.4.15.4, 3.4.15.5 | MetaCyc_GI0G_1553_MONOMER | -
MNXR61742_i | protein polypeptide chain <-> a peptide | intracellular | 3.4.11.15, 3.4.11.20, 3.4.11.21, 3.4.11.3, 3.4.11.6, 3.4.18.1, 3.4.21.-, 3.4.21.1, 3.4.21.10, 3.4.21.100, 3.4.21.102, 3.4.21.103, 3.4.21.106, 3.4.21.107, 3.4.21.108, 3.4.21.109, 3.4.21.112, 3.4.21.117, 3.4.21.118, 3.4.21.12, 3.4.21.19, 3.4.21.2, 3.4.21.20, 3.4.21.25, 3.4.21.26, 3.4.21.3, 3.4.21.34, 3.4.21.35, 3.4.21.36, 3.4.21.37, 3.4.21.39, 3.4.21.4, 3.4.21.48, 3.4.21.49, 3.4.21.50, 3.4.21.53, 3.4.21.57, 3.4.21.59, 3.4.21.61, 3.4.21.62, 3.4.21.63, 3.4.21.64, 3.4.21.65, 3.4.21.66, 3.4.21.67, 3.4.21.70, 3.4.21.71, 3.4.21.76, 3.4.21.78, 3.4.21.79, 3.4.21.80, 3.4.21.81, 3.4.21.82, 3.4.21.90, 3.4.21.91, 3.4.21.92, 3.4.21.93, 3.4.21.94, 3.4.21.96, 3.4.21.97, 3.4.21.99, 3.4.22.1, 3.4.22.10, 3.4.22.15, 3.4.22.16, 3.4.22.2, 3.4.22.25, 3.4.22.27, 3.4.22.3, 3.4.22.30, 3.4.22.31, 3.4.22.32, 3.4.22.33, 3.4.22.34, 3.4.22.35, 3.4.22.37, 3.4.22.38, 3.4.22.39, 3.4.22.41, 3.4.22.42, 3.4.22.43, 3.4.22.44, 3.4.22.46, 3.4.22.47, 3.4.22.48, 3.4.22.50, 3.4.22.51, 3.4.22.52, 3.4.22.6, 3.4.22.67, 3.4.22.7, 3.4.22.8, 3.4.23.1, 3.4.23.12, 3.4.23.16, 3.4.23.18, 3.4.23.19, 3.4.23.2, 3.4.23.20, 3.4.23.21, 3.4.23.22, 3.4.23.23, 3.4.23.24, 3.4.23.25, 3.4.23.26, 3.4.23.28, 3.4.23.29, 3.4.23.3, 3.4.23.30, 3.4.23.31, 3.4.23.32, 3.4.23.34, 3.4.23.40, 3.4.23.41, 3.4.23.42, 3.4.23.44, 3.4.23.47, 3.4.23.49, 3.4.23.5, 3.4.24.1, 3.4.24.11, 3.4.24.12, 3.4.24.15, 3.4.24.17, 3.4.24.18, 3.4.24.20, 3.4.24.21, 3.4.24.22, 3.4.24.23, 3.4.24.24, 3.4.24.25, 3.4.24.26, 3.4.24.27, 3.4.24.28, 3.4.24.29, 3.4.24.30, 3.4.24.31, 3.4.24.33, 3.4.24.34, 3.4.24.35, 3.4.24.36, 3.4.24.37, 3.4.24.38, 3.4.24.39, 3.4.24.40, 3.4.24.41, 3.4.24.42, 3.4.24.43, 3.4.24.44, 3.4.24.45, 3.4.24.46, 3.4.24.47, 3.4.24.48, 3.4.24.49, 3.4.24.50, 3.4.24.51, 3.4.24.52, 3.4.24.53, 3.4.24.54, 3.4.24.6, 3.4.24.60, 3.4.24.61, 3.4.24.62, 3.4.24.63, 3.4.24.65, 3.4.24.66, 3.4.24.67, 3.4.24.69, 3.4.24.72, 3.4.24.73, 3.4.24.74, 3.4.24.78, 3.4.24.81, 3.4.24.83, 3.4.24.85, 3.4.25.1, 5.3.4.1 | MetaCyc_GI0G_132_MONOMER or MetaCyc_GI0G_251_MONOMER or MetaCyc_GI0G_2241_MONOMER or MetaCyc_GI0G_1530_MONOMER or MetaCyc_GI0G_1714_MONOMER or MetaCyc_GI0G_1818_MONOMER or MetaCyc_GI0G_804_MONOMER or MetaCyc_GI0G_2183_MONOMER or MetaCyc_GI0G_42_MONOMER or MetaCyc_GI0G_1600_MONOMER | -
MNXR61807_i | H2O + protein polypeptide chain <-> a peptide | intracellular | 3.4.24.-, 3.4.24.55, 3.4.24.76, 3.4.24.77 | MetaCyc_GI0G_132_MONOMER or MetaCyc_GI0G_2241_MONOMER | -
MNXR61783_i | oligopeptide <-> a peptide | intracellular | 3.4.21.83, 3.4.24.16, 3.4.24.70 | MetaCyc_GI0G_132_MONOMER or MetaCyc_GI0G_2241_MONOMER | -
MNXR61958_i | 5-L-glutamyl amino acid + a peptide <-> a (5-L-glutamyl)-L-peptide + an L-amino acid | intracellular | 2.3.2.2 | MetaCyc_GI0G_1502_MONOMER or MetaCyc_GI0G_2207_MONOMER | -
MNXR61739_i | H2O + a peptide <-> an L-amino acid + a peptide | intracellular | 3.4.11.1, 3.4.11.14, 3.4.11.16, 3.4.11.9, 3.4.16.5, 3.4.17.1, 3.4.17.18, 3.4.17.19 | MetaCyc_GI0G_992_MONOMER or MetaCyc_GI0G_1699_MONOMER | -
MNXR61747_i | L-proline + a peptide <-> a L-prolyl peptide + H2O | intracellular | 3.4.11.5 | MetaCyc_GI0G_100_MONOMER | -
MNXR61806_i | H2O + peptidoglycan <-> N-acetylmuramate + a peptide | intracellular | 3.4.24.32, 3.5.1.28 | MetaCyc_GI0G_1863_MONOMER or MetaCyc_GI0G_2532_MONOMER | -
MNXR63863_i | a peptide <-> a cleaved lipoprotein signal peptide + H2O | intracellular | 3.4.21.- | MetaCyc_GI0G_2510_MONOMER | -
MNXR64198_i | thioredoxin <-> thioredoxin disulfide + 2 e(-) | intracellular | - | - | -
MNXR62024_i | H(+) + isobutyryl-CoA + FAD <-> H(+) + FADH2 + methylacrylyl-CoA | intracellular | 1.3.8.- | MetaCyc_GI0G_1639_MONOMER | -
MNXR62029_i | H2O + methylacrylyl-CoA <-> 3-hydroxy-2-methylpropanoyl-CoA(4-) | intracellular | 4.2.1.17 | MetaCyc_GI0G_260_MONOMER or MetaCyc_GI0G_1218_MONOMER or MetaCyc_GI0G_2323_MONOMER | -
MNXR5724_i: 3-Hydroxy-2-methylpropanoyl-CoA hydrolase | H(+) + CoA + 3-hydroxy-2-isobutyrate <-> 3-hydroxy-2-methylpropanoyl-CoA(4-) + H2O | intracellular | 3.1.2.4 | MetaCyc_GI0G_2323_MONOMER | -
MNXR62612_i | Thiamine diphosphate + a [pyruvate dehydrogenase E2 protein] N6-S-acetyldihydrolipoyl-L-lysine <-> a [pyruvate dehydrogenase E2 protein] N6-lipoyl-L-lysine + 2-Hydroxyethyl-ThPP | intracellular | - | MetaCyc_GI0G_1678_MONOMER | -
MNXR56370_i: 2-Acetolactate pyruvate-lyase (carboxylating) | pyruvate + 2-Hydroxyethyl-ThPP <-> H(+) + 2-acetyllactate + Thiamine diphosphate | intracellular | 2.2.1.6 | PB2503_06227 or PB2503_06317 or PB2503_06322 | -
MNXR7162_i: L-threo-3-Phenylserine benzaldehyde-lyase (glycine-forming) | glycine + benzaldehyde <-> L-threo-3-phenylserine zwitterion | intracellular | 4.1.2.26 | MetaCyc_GI0G_800_MONOMER | -
MNXR22911_i | H2O + a trans-2-enoyl-CoA <-> a (3R)-3-hydroxyacyl-CoA | intracellular | 4.2.1.119 | MetaCyc_GI0G_260_MONOMER or MetaCyc_GI0G_1218_MONOMER or MetaCyc_GI0G_2323_MONOMER | -
MNXR22956_i | a cis-2-enoyl-CoA + H2O <-> a (3R)-3-hydroxyacyl-CoA | intracellular | 4.2.1.17 | MetaCyc_GI0G_260_MONOMER or MetaCyc_GI0G_1218_MONOMER or MetaCyc_GI0G_2323_MONOMER | -
MNXR20332_i | a cis-3-enoyl-CoA <-> a trans-2-enoyl-CoA | intracellular | 5.3.3.8 | MetaCyc_GI0G_1322_MONOMER | -
MNXR6753_i: Bromochloromethane halidohydrolase | H2O + bromochloromethane <-> 2 H(+) + Cl(-) + formaldehyde + bromide | intracellular | 3.8.1.1 | MetaCyc_GI0G_1290_MONOMER | -
MNXR62026_i | (6S)-5,6,7,8-tetrahydrofolate + N-formylmethionyl-tRNA(fMet) <-> 10-formyltetrahydrofolate(2-) + L-methionyl-tRNA(fMet) | intracellular | 2.1.2.9 | MetaCyc_GI0G_913_MONOMER | -
MNXR22557_i | pyruvate + hydroxylamine <-> H2O + pyruvate oxime | intracellular | - | - | -
MNXR30608_i: citrate hydroxymutase | isocitrate(3-) <-> citrate | intracellular | 4.2.1.3 | PB2503_04032 | -
MNXR6217_i: 3-isopropylmalate dehydratase | (2S)-2-isopropylmalate(2-) <-> (2R,3S)-3-isopropylmalate(2-) | intracellular | 4.2.1.33 | PB2503_06302 or PB2503_06297 or MetaCyc_GI0G_1165_MONOMER or MetaCyc_GI0G_1166_MONOMER | -
MNXR37313_i | beta-D-glucose 1-phosphate(2-) <-> alpha-D-glucose 1-phosphate(2-) | intracellular | - | - | -
MNXR61973_i | limit dextrin + alpha-D-glucose 1-phosphate(2-) <-> glycogen + phosphate | intracellular | 2.4.1.1 | - | -
MNXR63227_i | H2O + glycogen <-> linear maltodextrin | intracellular | 3.2.1.68 | - | -
MNXR61837_i | linear maltodextrin <-> a maltooligosyl-trehalose | intracellular | 5.4.99.15 | - | -
MNXR61690_i | alpha,alpha-trehalose + linear maltodextrin <-> a maltooligosyl-trehalose | intracellular | 3.2.1.141 | MetaCyc_GI0G_526_MONOMER | -
MNXR62565_i | starch + H2O <-> D-glucopyranose + linear maltodextrin + beta-maltose | intracellular | 3.2.1.- | MetaCyc_GI0G_526_MONOMER | -
MNXR61672_i | starch + H2O <-> glucose + beta-maltose | intracellular | 3.2.1.1 | MetaCyc_GI0G_526_MONOMER | -
MNXR39720_i | H2O + alpha-maltotriose <-> beta-maltose + alpha-D-glucose | intracellular | 3.2.1.20 | - | -
MNXR39730_i | beta-D-glucose + alpha-maltotetraose <-> alpha-maltotriose + beta-maltose | intracellular | 2.4.1.25 | - | -
MNXR39737_i | alpha-maltotriose + alpha-D-glucose 1-phosphate(2-) <-> alpha-maltotetraose + phosphate | intracellular | 2.4.1.1 | - | -
MNXR63884_i | H2O + limit dextrin <-> alpha-maltotetraose + a debranched limit dextrin | intracellular | 3.2.1.33 | - | -
MNXR14470_i | H2O + nigerose <-> 2 alpha-D-glucose | intracellular | 3.2.1.-, 3.2.1.20, 3.2.1.3 | MetaCyc_GI0G_860_MONOMER or MetaCyc_GI0G_1232_MONOMER | -
MNXR61734_i | H2O + alpha-D-glucose <-> alpha-maltohexaose + alpha-D-glucose | intracellular | 3.2.1.1, 3.2.1.98 | MetaCyc_GI0G_526_MONOMER | -
MNXR61869_i | H2O + alpha-D-glucose <-> alpha-maltopentaose + alpha-D-glucose | intracellular | 3.2.1.1 | MetaCyc_GI0G_526_MONOMER | -
MNXR33042_i: D-Glucose-1-phosphate phosphohydrolase | H2O + alpha-D-glucose 1-phosphate(2-) <-> D-glucopyranose + phosphate | intracellular | 3.1.3.10 | - | -
MNXR20373_i | H(+) + alpha-D-galactose 1-phosphate(2-) + ADP <-> ATP + alpha-D-galactose | intracellular | 2.7.1.6 | - | -
MNXR23441_i | 6 H(+) + 5-hydroxy-6-methylpyridine-3,4-dicarboxylate <-> 5-formyl-3-hydroxy-2-methylpyidine-4-carboxylate + H2O | intracellular | - | - | -
MNXR23442_i | H(+) + 4-pyridoxate <-> 5-formyl-3-hydroxy-2-methylpyidine-4-carboxylate | intracellular | - | - | -
MNXR63871_i | ADP + single-stranded DNA + phosphate <-> a supercoiled duplex DNA + ATP | intracellular | - | MetaCyc_GI0G_69_MONOMER or MetaCyc_GI0G_180_MONOMER or MetaCyc_GI0G_2315_MONOMER | -
MNXR19561_i | H(+) + ADP + a protein-L-tyrosine phosphate <-> ATP + a [protein]-L-tyrosine | intracellular | 2.7.10.1, 2.7.10.2 | MetaCyc_GI0G_2008_MONOMER | -
MNXR20666_i | H2O + a protein-L-tyrosine phosphate <-> a [protein]-L-tyrosine + phosphate | intracellular | 3.1.3.48 | MetaCyc_GI0G_686_MONOMER or MetaCyc_GI0G_2712_MONOMER | -
MNXR2552_i: glycinamide ribonucleotide transformylase | H(+) + N(2)-formyl-N(1)-(5-phospho-D-ribosyl)glycinamide(2-) + ADP + phosphate <-> ATP + formate + N(1)-(5-phospho-D-ribosyl)glycinamide(1-) | intracellular | 2.1.2.- | MetaCyc_GI0G_1661_MONOMER | -
MNXR7342_i: Formyl-L-methionyl peptide amidohydrolase | H2O + formyl-L-methionyl peptide <-> H(+) + formate + methionyl peptide | intracellular | 3.5.1.88 | MetaCyc_GI0G_914_MONOMER | -
MNXR2834_i: GTP 7,8-8,9-dihydrolase | H2O + GTP <-> H(+) + formate + 7,8-dihydroneopterin 3'-triphosphate(4-) | intracellular | 3.5.4.16 | MetaCyc_GI0G_233_MONOMER or MetaCyc_GI0G_443_MONOMER | -
MNXR19964_i | N(6)-acetyl-L-lysine zwitterion + a deacetylated histone <-> an acetylated histone | intracellular | 3.5.1.98 | MetaCyc_GI0G_801_MONOMER or MetaCyc_GI0G_1649_MONOMER or MetaCyc_GI0G_1650_MONOMER | -
MNXR56429_i | H(+) + serine zwitterion + phosphate <-> H(+) + O-phosphonatooxyserine(2-) + H2O | intracellular | 3.1.3.3 | MetaCyc_GI0G_274_MONOMER | -
MNXR20621_i | 2 H2O + 2 a phenoxyl radical of a phenolic donor <-> a phenolic donor + hydrogen peroxide | intracellular | 1.11.1.7 | MetaCyc_GI0G_247_MONOMER | -
MNXR21219_i | H2O + phenoxy radical VI <-> phenoxy radical VIII + hydrogen peroxide | intracellular | 1.11.2.- | MetaCyc_GI0G_247_MONOMER | -
MNXR21218_i | H2O + phenoxy radical VI <-> 2 H(+) + phenoxy radical VII + hydrogen peroxide | intracellular | 1.11.2.- | MetaCyc_GI0G_247_MONOMER | -
MNXR17109_i | GDP-4-dehydro-6-deoxy-alpha-D-mannose(2-) <-> GDP-4-dehydro-6-L-deoxygalactose | intracellular | 5.-.-.- | MetaCyc_GI0G_1386_MONOMER | -
MNXR300_i: D-arabinose-5-phosphate aldose-ketose-isomerase | D-arabinose 5-phosphate <-> D-ribulose 5-phosphate(2-) | intracellular | 5.3.1.13 | MetaCyc_GI0G_1591_MONOMER | -
MNXR24139_i | an AP(apurinic or apyrimidinic) site created by glycosylic bond cleavage <-> a damaged DNA (purine or pyrimidine) | intracellular | 3.2.2.23 | MetaCyc_GI0G_203_MONOMER | -
MNXR24206_i | an insertion sequence element IS30 <-> an insertion sequence IS30 with integrated transposon | intracellular | 2.7.7.- | MetaCyc_GI0G_1144_MONOMER or MetaCyc_GI0G_2720_MONOMER or MetaCyc_GI0G_2721_MONOMER | -
MNXR61838_i | ATP + double-stranded DNA <-> a negatively supercoiled DNA + ADP + phosphate | intracellular | 5.99.1.3 | MetaCyc_GI0G_198_MONOMER or MetaCyc_GI0G_1950_MONOMER | -
MNXR20040_i | a negatively supercoiled DNA <-> a relaxed DNA | intracellular | 5.99.1.2 | MetaCyc_GI0G_1756_MONOMER or MetaCyc_GI0G_1827_MONOMER or MetaCyc_GI0G_1958_MONOMER or MetaCyc_GI0G_1959_MONOMER | -
MNXR59119_i: ATP:protein phosphotransferase | ATP + protein polypeptide chain <-> a phosphoprotein + ADP | intracellular | 2.7.1.13, 2.7.11.1, 2.7.11.10, 2.7.11.11, 2.7.11.12, 2.7.11.13, 2.7.11.17, 2.7.11.21, 2.7.11.22, 2.7.11.24, 2.7.11.25, 2.7.11.30, 2.7.11.8, 2.7.11.9, 2.7.12.1, 2.7.12.2 | MetaCyc_GI0G_2631_MONOMER | -
MNXR20037_i | a cis-Δ3-decenoyl-[acp] <-> a trans-Δ2-decenoyl-[acp] | intracellular | 5.3.3.14 | - | -
MNXR21353_i | H2O + benzyl benzoate <-> H(+) + benzoate + benzyl alcohol | intracellular | - | - | -
MNXR9766_i | H2O + benzoyl-CoA <-> H(+) + CoA + benzoate | intracellular | 3.1.2.23 | - | -
MNXR9281_i: benzoyl-CoA:benzyl alcohol O-benzoyltransferase | CoA + benzyl benzoate <-> benzoyl-CoA + benzyl alcohol | intracellular | 2.3.1.196 | - | -
MNXR22022_i | H2O + benzyl-6-hydroxy-2-cyclohexene-on-oyl <-> H(+) + benzyl alcohol + 6-hydroxy-2-cyclohexen-one-carboxylate | intracellular | 3.1.1.1 | MetaCyc_GI0G_678_MONOMER or MetaCyc_GI0G_1209_MONOMER or MetaCyc_GI0G_2455_MONOMER | -
MNXR22021_i | H2O + salicyl-6-hydroxy-2-cyclohexene-on-oyl <-> H(+) + salicyl alcohol + 6-hydroxy-2-cyclohexen-one-carboxylate | intracellular | 3.1.1.1 | MetaCyc_GI0G_678_MONOMER or MetaCyc_GI0G_1209_MONOMER or MetaCyc_GI0G_2455_MONOMER | -
MNXR37040_i: beta-Lactamhydrolase | beta-lactam + H2O <-> a substituted β-amino acid | intracellular | 3.5.2.6 | MetaCyc_GI0G_223_MONOMER or MetaCyc_GI0G_1910_MONOMER or MetaCyc_GI0G_1979_MONOMER or MetaCyc_GI0G_2618_MONOMER | -
MNXR21182_i | 4 H2O + 2 a peptidoglycan dimer (mycobacteria) <-> H(+) + a peptidoglycan with D,D cross-links (mycobacteria) + 4 D-alanine zwitterion + ω, mono-trans,octa-cis-decaprenyl diphosphate | intracellular | - | MetaCyc_GI0G_1512_MONOMER | -
MNXR21372_i | H(+) + ω, mono-trans,octa-cis-decaprenyl diphosphate + a peptidoglycan dimer (mycobacteria) <-> 2 N-acetylglucosamine--N-acetylmuramyl-(pentapeptide) pyrophosphoryl-decaprenol | intracellular | 2.4.1.- | MetaCyc_GI0G_1512_MONOMER | -
MNXR62270_i | H(+) + N-acetylglucosamine--N-acetylmuramyl-(pentapeptide) pyrophosphoryl-decaprenol + UDP <-> N-acetylmuramoyl-pentapeptide-diphospho-decaprenol + UDP-N-acetyl-alpha-D-glucosamine(2-) | intracellular | 2.4.1.227 | MetaCyc_GI0G_1848_MONOMER | -
MNXR62269_i | UDP-N-acetylmuramoyl-L-alanyl-D-glutamyl-6-carboxy-L-lysyl-D-alanyl-D-alanine + trans,octacis-decaprenyl phosphate <-> N-acetylmuramoyl-pentapeptide-diphospho-decaprenol + UMP(2-) | intracellular | 2.7.8.- | MetaCyc_GI0G_1845_MONOMER | -
MNXR61617_i | UMP(2-) + α-D-galactosyl-diphosphoundecaprenol <-> ditrans,octacis-undecaprenyl phosphate + UDP-alpha-D-galactose | intracellular | 2.7.8.6 | MetaCyc_GI0G_1275_MONOMER or MetaCyc_GI0G_1423_MONOMER | -
MNXR37391_i | ditrans,octacis-undecaprenyl phosphate + UDP-N-acetylmuramoyl-L-alanyl-γ-D-glutamyl-L-lysyl-D-alanine <-> N-acetylmuramoyl-L-alanyl-γ-D-glutamyl-L-lysyl- D-alanyl-diphosphoundecaprenol + UMP(2-) | intracellular | 2.7.8.13 | MetaCyc_GI0G_1845_MONOMER | -
MNXR36198_i | UDP-N-acetylmuramoyl-L-alanyl-gamma-D-glutamyl-L-lysyl-D-alanyl-D-alanine(3-) + ditrans,octacis-undecaprenyl phosphate <-> undecaprenyldiphosphonato-N-acetylmuramoyl-L-alanyl-D-gamma-glutamyl-L-lysyl-D-alanyl-D-alanine + UMP(2-) | intracellular | 2.7.8.13 | MetaCyc_GI0G_1845_MONOMER | -
MNXR61538_i | H(+) + UDP + N-acetyl-β-D-glucosaminyl-1,6-β-D-galactosyl-1,4-N-acetyl-D-glucosaminyl-[glycoprotein] <-> UDP-N-acetyl-alpha-D-glucosamine(2-) + β-D-galactosyl-1,4-N-acetyl-β-D-glucosaminyl-[glycoprotein] | intracellular | 2.4.1.150 | MetaCyc_GI0G_1848_MONOMER | -
MNXR21181_i | 4 H2O + 2 a peptidoglycan dimer (mycobacteria) <-> H(+) + a peptidoglycan with L,D cross-links (mycobacteria) + 4 D-alanine zwitterion + ω, mono-trans,octa-cis-decaprenyl diphosphate | intracellular | - | - | -
MNXR60968_i: UDP-N-acetylmuramoyl-L-alanyl-D-glutamyl-6-carboxy-L-lysyl-D-alanyl-D-alanine carboxypeptidase | D-alanine zwitterion + UDP-N-acetylmuramoyl-L-alanyl-D-glutamyl-meso-2,6-diaminoheptanedioate-D-alanine(4-) <-> UDP-N-acetylmuramoyl-L-alanyl-D-glutamyl-6-carboxy-L-lysyl-D-alanyl-D-alanine + H2O | intracellular | 3.4.17.8 | MetaCyc_GI0G_1965_MONOMER or MetaCyc_GI0G_2128_MONOMER | -
MNXR62348_i | a peptidoglycan dimer (meso-diaminopimelate containing) + 2 H2O <-> a peptidoglycan with D,D cross-links (meso-diaminopimelate containing) + 2 D-alanine zwitterion + Undecaprenyl diphosphate | intracellular | 3.4.16.4 | MetaCyc_GI0G_1965_MONOMER or MetaCyc_GI0G_2128_MONOMER | -
MNXR62358_i | H(+) + a peptidoglycan with D,D cross-link (E. faecium) + 4 D-alanine zwitterion + Undecaprenyl diphosphate <-> 2 a peptidoglycan dimer (E. faeciums) + 3 H2O | intracellular | 3.4.16.4 | MetaCyc_GI0G_1965_MONOMER or MetaCyc_GI0G_2128_MONOMER | -
MNXR62278_i | H(+) + a peptidoglycan with D,D cross-link (S. aureus) + 4 D-alanine zwitterion + Undecaprenyl diphosphate <-> 2 a peptidoglycan dimer (S. aureus) + 3 H2O | intracellular | 3.4.16.4 | MetaCyc_GI0G_1965_MONOMER or MetaCyc_GI0G_2128_MONOMER | -
MNXR35070_i | D-alanine zwitterion + UDP-N-acetylmuramoyl-L-alanyl-γ-D-glutamyl-L-lysyl-D-alanine <-> UDP-N-acetylmuramoyl-L-alanyl-gamma-D-glutamyl-L-lysyl-D-alanyl-D-alanine(3-) + H2O | intracellular | 3.4.17.14 | MetaCyc_GI0G_1965_MONOMER or MetaCyc_GI0G_2128_MONOMER | -
MNXR19851_i | D-alanine zwitterion + a N-acetylglucosamine--N-acetylmuramyl-(tetrapeptide) pyrophosphoryl-undecaprenol <-> a lipid II + H2O | intracellular | 3.4.16.4 | MetaCyc_GI0G_1965_MONOMER or MetaCyc_GI0G_2128_MONOMER | -
MNXR61525_i | undecaprenyldiphosphonato-N-acetyl-(N-acetylglucosaminyl)muramoyl-L-alanyl-gamma-D-glutamyl-L-lysyl-D-alanyl-D-alanine + peptidoglycan <-> peptidoglycan + Undecaprenyl diphosphate | intracellular | 2.4.1.129 | - | -
MNXR61699_i | H2O + peptidoglycan <-> N-acetyl-D-glucosamine + a peptidoglycan with cleaved N-acetyl-glucosamine | intracellular | 3.2.1.17 | MetaCyc_GI0G_116_MONOMER | -
MNXR63920_i | H(+) + a peptidoglycan dimer (meso-diaminopimelate containing) + Undecaprenyl diphosphate <-> 2 N-acetylmuramoyl-L-alanyl-D-glutamyl-meso-2,6-diaminopimelyl-D-alanyl-D-alanine-diphosphoundecaprenyl-N-acetylglucosamine | intracellular | 2.4.1.129 | MetaCyc_GI0G_434_MONOMER | -
MNXR62091_i | 2 H(+) + (E)-cinnamoyl-CoA(4-) <-> 3-phenylpropionyl-CoA | intracellular | - | - | -
MNXR24217_i | a peptidoglycan polymer <-> a peptidoglycan polymer with GlcNAc end + a peptidoglycan polymer with 1,6-anhydromuropeptide end | intracellular | 3.2.1.- | MetaCyc_GI0G_818_MONOMER | -
MNXR48354_i | a tRNA pseudouridine38-40 <-> a tRNA uridine38-40 | intracellular | 5.4.99.12 | MetaCyc_GI0G_908_MONOMER or MetaCyc_GI0G_909_MONOMER or MetaCyc_GI0G_912_MONOMER or MetaCyc_GI0G_1324_MONOMER | -
MNXR61880_i | protein polypeptide chain + Arg-tRNA(Arg) <-> tRNA(Arg) + a [protein]-L-arginine | intracellular | 2.3.2.8 | MetaCyc_GI0G_129_MONOMER | -
MNXR63918_i | H2O + 3-trans,5-cis-tetradecadienoyl-CoA <-> H(+) + CoA + 3-trans,5-cis-tetradecadienoate | intracellular | 3.1.2.- | MetaCyc_GI0G_1897_MONOMER | -
MNXR20038_i | a protein with correct disulfide bonds <-> a protein with incorrect disulfide bonds | intracellular | 5.3.4.1 | MetaCyc_GI0G_42_MONOMER | -
MNXR19906_i | cleaved repressor LexA <-> repressor LexA | intracellular | 3.4.21.88 | MetaCyc_GI0G_2563_MONOMER | -
RXN-13908 | 10-formyltetrahydrofolate-4a-carbinolamine: C20H21N7O8 <-> q-10-formyldihydrofolate: C20H19N7O7 + H2O | intracellular | - | MetaCyc_GI0G_704_MONOMER | -
AMINOPARATHION-PHOSPHATASE-RXN | amino-parathion: C10H16NO3PS + H2O <-> H(+) + diethylthiophosphate + 4-aminophenol | intracellular | - | MetaCyc_GI0G_1248_MONOMER | -
MNXR23433_i | H2O + parathion-methyl <-> 2 H(+) + dimethylthiophosphate + 4-nitrophenolate | intracellular | 3.1.8.1 | MetaCyc_GI0G_1248_MONOMER | -
MNXR63919_i | 3-trans,5-cis-tetradecadienoyl-CoA <-> 2-trans,5-cis-tetradecadienoyl-CoA | intracellular | - | - | -
MNXR24269_i | H2O + 2-trans,5-cis-tetradecadienoyl-CoA <-> 3-hydroxy-5-cis-tetradecenoyl-CoA | intracellular | - | MetaCyc_GI0G_260_MONOMER or MetaCyc_GI0G_1218_MONOMER or MetaCyc_GI0G_2323_MONOMER | -
MNXR965_i: Adenosine 3',5'-bisphosphate 3'-phosphohydrolase | H2O + adenosine 3',5'-bisphosphate <-> AMP + phosphate | intracellular | 3.1.3.7 | MetaCyc_GI0G_1237_MONOMER | -
MNXR24228_i | GlcNAc-1,6-anhMurNAc-L-Ala-γ-D-Glu-DAP-D-Ala + H2O <-> N-acetyl-β-D-glucosamine(anhydrous)-N-acetylmuramate + L-alanyl-gamma-D-glutamyl-meso-diaminopimelate-D-alanine | intracellular | 3.5.1.28 | MetaCyc_GI0G_1863_MONOMER or MetaCyc_GI0G_2532_MONOMER | -
MNXR20028_i | a 3'-terminal unsaturated sugar + a 5'-phosphopolynucleotide <-> a DNA containing abasic site | intracellular | 4.2.99.18 | MetaCyc_GI0G_2144_MONOMER | -
MNXR63873_i | single-stranded DNA <-> a short RNA Segment | intracellular | 2.7.7.- | MetaCyc_GI0G_2528_MONOMER | -
MNXR49662_i | cellodextrin <-> cellulose + H2O | intracellular | 3.2.1.4 | MetaCyc_GI0G_860_MONOMER or MetaCyc_GI0G_1232_MONOMER | -
MNXR61899_i | cellulose + UDP <-> cellulose + UDP-D-glucose(2-) | intracellular | 2.4.1.12 | MetaCyc_GI0G_426_MONOMER | -
MNXR9193_i | a tRNA pseudouridine32 <-> a tRNA uridine32 | intracellular | 5.4.99.28 | MetaCyc_GI0G_586_MONOMER | -
MNXR9197_i | a 23S rRNA pseudouridine2457 <-> a 23S rRNA uridine2457 | intracellular | 5.4.99.20 | MetaCyc_GI0G_586_MONOMER | -
MNXR9199_i | a pseudouridine2605 in 23S rRNA <-> a 23S rRNA uridine2605 | intracellular | 5.4.99.22 | MetaCyc_GI0G_586_MONOMER | -
MNXR21745_i | a 23S rRNA pseudouridine955/2504/2580 <-> a 23S rRNA uridine955/2504/2580 | intracellular | 5.4.99.24 | MetaCyc_GI0G_72_MONOMER or MetaCyc_GI0G_586_MONOMER | -
MNXR9198_i | a 23S rRNA pseudouridine2604 <-> a uridine2604 in 23S rRNA | intracellular | 5.4.99.21 | MetaCyc_GI0G_586_MONOMER | -
MNXR21744_i | a 23S rRNA pseudouridine1911/1915/1917 <-> a 23S rRNA uridine1911/1915/1917 | intracellular | 5.4.99.23 | MetaCyc_GI0G_586_MONOMER | -
MNXR56026_i | H(+) + UDP-N-acetylmuramoyl-L-alanyl-D-gamma-glutamyl-meso-2,6-diaminoheptanedioate(4-) + ADP + phosphate <-> ATP + UDP-N-acetyl-alpha-D-muramate + L-Ala-D-Glu-meso-A2pm | intracellular | 6.3.2.- | MetaCyc_GI0G_1838_MONOMER | -
MNXR24194_i | a DNA segment <-> a DNA segment in reverse orientation | intracellular | 5.99.1.- | MetaCyc_GI0G_1437_MONOMER or MetaCyc_GI0G_2270_MONOMER or MetaCyc_GI0G_2517_MONOMER | -
MNXR22480_i | H2O + a long-linear glucan <-> a short glucan | intracellular | 3.2.1.1 | MetaCyc_GI0G_526_MONOMER | -
MNXR62778_i | H(+) + H2O + N-methylmyosmine <-> H(+) + pseudooxynicotine | intracellular | - | - | -
MNXR22478_i | starch + H2O <-> a large-branched glucan | intracellular | 3.2.1.1 | MetaCyc_GI0G_526_MONOMER | -
MNXR21669_i | H2O + 5-chloro-4-hydroxy-2-oxopentanoate <-> 5-chloro-5-deoxy-D-ribonate | intracellular | 4.2.1.- | MetaCyc_GI0G_1172_MONOMER | -
MNXR62606_i | H2O + Asn-tRNA(Asn) <-> 2 H(+) + L-asparagine zwitterion + tRNA(Asn) | intracellular | 3.1.1.29 | MetaCyc_GI0G_1764_MONOMER | -
MNXR59540_i: L-Leucyl-tRNA:protein leucyltransferase | Leu-tRNA(Leu) + protein polypeptide chain <-> L-leucyl-protein + polynucleotide | intracellular | 2.3.2.6 | MetaCyc_GI0G_2111_MONOMER | -
MNXR61873_i | H2O + N-substituted aminoacyl-tRNA <-> an N-substituted amino acid + polynucleotide | intracellular | 3.1.1.29 | MetaCyc_GI0G_1764_MONOMER | -
MNXR2316_i | (6R)-5,10-methenyltetrahydrofolate + ADP + phosphate <-> (6S)-5-formyltetrahydrofolate(2-) + ATP | intracellular | 6.3.3.2 | MetaCyc_GI0G_460_MONOMER | -
MNXR49336_i | peptidylproline (ω = 180) <-> peptidylproline (ω = 0) | intracellular | 5.2.1.8 | MetaCyc_GI0G_374_MONOMER or MetaCyc_GI0G_1221_MONOMER or MetaCyc_GI0G_1953_MONOMER or MetaCyc_GI0G_1954_MONOMER or MetaCyc_GI0G_2491_MONOMER | -
MNXR20956_i | H2O + plectaniaxanthin <-> 2 H(+) + myxol | intracellular | - | MetaCyc_GI0G_2104_MONOMER | -
MNXR49556_i | an epoxyqueuosine34 in tRNA <-> queuosine at position 34 of a tRNA | intracellular | - | MetaCyc_GI0G_1236_MONOMER | -
MNXR19655_i | DNA combined with exogenous DNA to form a recombinational junction <-> resolution of recombinational junction formation of two intact strands | intracellular | 3.1.22.4 | MetaCyc_GI0G_439_MONOMER | -
MNXR24216_i | 3-methyladenine + a DNA containing a purinic site <-> a DNA with alkylated adenine + H2O | intracellular | 3.2.2.20 | MetaCyc_GI0G_413_MONOMER | -
MNXR23213_i | trans-caffeate <-> cis-caffeate | intracellular | 5.2.1.- | - | -
MNXR24096_i | H(+) + 3-isopropenyl-6-oxoheptanoate <-> 7-hydroxy-4-isopropenyl-7-methyloxepan-2-one | intracellular | 1.14.13.105 | - | -
MNXR11794_i: ATP:D-hexose 6-phosphotransferase | H(+) + D-hexose 6-phosphate + ADP <-> D-hexose + ATP | intracellular | 2.7.1.1 | MetaCyc_GI0G_1702_MONOMER | -
MNXR20792_i | (S)-4,5-dihydroxypentane-2,3-dione <-> (2S,4S)-2-methyl-2,4-dihydroxydihydrofuran-3-one | intracellular | - | - | -
MNXR20794_i | H2O + (2S,4S)-2-methyl-2,4-dihydroxydihydrofuran-3-one <-> (2S,4S)-2-methyl-2,3,3,4-tetrahydroxytetrahydrofuran | intracellular | - | - | -
MNXR63184_i | 2-acylglycerol <-> a monoacylglycerol | intracellular | - | - | -
MNXR24146_i | DNA with G-A mismatch <-> DNA with removed adenine mismatch leaving an AP site | intracellular | - | MetaCyc_GI0G_329_MONOMER | -
MNXR62583_i | H(+) + FADH2 + 2,5-dichloro-p-quinone <-> H(+) + 2,5-dichloro-p-quinol + FAD | intracellular | 1.3.8.- | - | -
MNXR62124_i | (S)-4,5-dihydroxypentane-2,3-dione <-> (2R,4S)-2-methyl-2,4-dihydroxydihydrofuran-3-one | intracellular | - | - | -
MNXR62125_i | H2O + (2R,4S)-2-methyl-2,4-dihydroxydihydrofuran-3-one <-> (2R,4S)-2-methyltetrahydrofuran-2,3,3,4-tetrol | intracellular | - | - | -
MNXR63002_i | 2-Hydroxy-2,4-pentadienoate <-> (3Z)-2-oxopent-3-enoate | intracellular | - | - | -
BIOMASS_REACTION | glycine + L-tyrosine zwitterion + L-aspartate(1-) + L-lysinium(1+) + L-threonine zwitterion + L-isoleucine zwitterion + L-leucine zwitterion + L-valine zwitterion + L-argininium(1+) + L-asparagine zwitterion + glutamate(1-) + L-glutamine zwitterion + L-proline + L-histidine zwitterion + L-alanine zwitterion + L-serine + L-cysteine zwitterion + L-methionine zwitterion + L-phenylalanine + L-tryptophan zwitterion + AMP + GMP(3-) + CMP + UMP(2-) + dAMP + dGMP(2-) + dCMP(2-) + dTMP + glycogen + ATP -> ADP + phosphate + biomass | biomass | - | - | -
MNXR20341_i | H2O + long chain polyphosphate <-> long chain polyphosphate + phosphate | intracellular | 3.6.1.11 | MetaCyc_GI0G_1666_MONOMER | -
MNXR20651_i | ATP + long chain polyphosphate <-> long chain polyphosphate + ADP | intracellular | 2.7.4.1 | MetaCyc_GI0G_1665_MONOMER | -
MNXR63593_i | hydrogen peroxide + 2 Betanidin <-> betanidin quinone + 2 H2O + Betanidin | intracellular | 1.11.1.7 | MetaCyc_GI0G_247_MONOMER | -
MNXR19827_i | polypeptide <-> 2 polypeptide | intracellular | 3.4.11.-, 3.4.11.2, 3.4.21.- | MetaCyc_GI0G_1530_MONOMER or MetaCyc_GI0G_1714_MONOMER or MetaCyc_GI0G_1818_MONOMER | -